Neuro SBML fbc format (chaplenf/microBiome-v2.1), a genome-scale metabolic model of an organism or community that the file does not name: subsystems with one or two reactions
The model file names no subsystems; reactions are grouped by the subsystem or pathway that their identifiers have in BiGG, VMH, KEGG or MetaCyc, so a group may be only a fragment of its pathway.

Selenocompound metabolism
1. ATP:selenide, water phosphotransferase, EC 2.7.9.3
   H2O + ATP + Selenide <-> Phosphate + AMP + 2 H+ + Selenophosphate  (cytosol)
   Genes: peg__SBML_DOT__711

glycerol degradation V
1. Phosphoenolpyruvate:glycerone phosphotransferase, EC 2.7.1.121
   Phosphoenolpyruvate + Glycerone <-> Pyruvate + Glycerone-phosphate  (cytosol)
   Genes: peg__SBML_DOT__2088

L-leucine degradation I
1. 4-Methyl-2-oxopentanoate:NAD+ oxidoreductase, EC 1.2.1.25
   NADH_C21H27N7O14P2 + CoA + 4MOP <-> NADH + CO2 + Isovaleryl-CoA  (cytosol)

superpathway of (Kdo)2-lipid A biosynthesis
1. D-Arabinose-5-phosphate ketol-isomerase, EC 5.3.1.13
   D-Arabinose5-phosphate <-> D-Ribulose5-phosphate  (cytosol)

Lipid A-core biosynthesis (E. coli K-12)
1. heptosyltransferase I (LPS core synthesis), EC 2.4.-.-
   kdo2-lipid a + ADP-L-glycero-D-manno-heptose <-> ADP + heptosyl-kdo2-lipidA  (cytosol)
2. heptosyltransferase II (LPS core synthesis), EC 2.-.-.-
   ADP-L-glycero-D-manno-heptose + heptosyl-kdo2-lipidA <-> ADP + heptosyl-heptosyl-kdo2-lipidA  (cytosol)

Tropane, piperidine and pyridine alkaloid biosynthesis
1. 2-Aminoadipate 6-semialdehyde, EC 1.4.1.18
   2-Aminoadipate 6-semialdehyde -> H2O + H+ + delta1-Piperideine-6-L-carboxylate  (cytosol)

aminopropanol phosphate biosynthesis II
1. L-2-amino-3-oxobutanoate decarboxylation (spontaneous)
   H+ + L-2-Amino-acetoacetate -> CO2 + Aminoacetone  (cytosol)

superpathway of phospholipid biosynthesis I (bacteria)
1. stearoyl-glycerol-3-phosphate O-acyltransferase, EC 2.3.1.15
   Glycerol-3-phosphate + strcoa -> CoA + 1-octadecanoyl-sn-glycerol 3-phosphate  (cytosol)
   Genes: peg__SBML_DOT__1578 and peg__SBML_DOT__217

superpathway of histidine, purine, and pyrimidine biosynthesis
1. dihydoorotic acid dehydrogenase (quinone8), EC 1.3.3.1, 1.3.5.2
   S-Dihydroorotate + Ubiquinone-8 -> Orotate + Ubiquinol-8  (cytosol)
   Genes: peg__SBML_DOT__2122

Tyrosine metabolism
1. rxn01203, EC 4.1.2.-
   2,4-Dihydroxyhept-2-enedioate -> Pyruvate + 4-Oxobutanoate  (cytosol)
   Genes: peg__SBML_DOT__1618

long-chain fatty acid activation
1. fatty-acid--CoA ligase (tetradecanoate), EC 6.2.1.3
   ATP + CoA + H+ + Myristic acid -> PPi + AMP + Myristoyl-CoA  (cytosol)
   Genes: peg__SBML_DOT__1083 or peg__SBML_DOT__1488 or peg__SBML_DOT__1591 or peg__SBML_DOT__2136
2. fatty-acid--CoA ligase (octadecanoate), EC 6.2.1.3
   ATP + CoA + H+ + ocdca -> PPi + AMP + strcoa  (cytosol)
   Genes: peg__SBML_DOT__1083 or peg__SBML_DOT__1488 or peg__SBML_DOT__1591 or peg__SBML_DOT__2136

L-lysine biosynthesis I
1. L-Aspartate-4-semialdehyde hydro-lyase (adding pyruvate and, EC 4.2.1.52
   Pyruvate + L-Aspartate4-semialdehyde -> 2 H2O + H+ + Dihydrodipicolinate  (cytosol)
   Genes: peg__SBML_DOT__2297

pyruvate fermentation to hexanol (engineered)
1. acyl-CoA dehydrogenase (hexanoyl-CoA), EC 1.3.1.44
   NADH + H+ + (2E)-Hexenoyl-CoA -> NADH_C21H27N7O14P2 + Hexanoyl-CoA  (cytosol)
   Genes: peg__SBML_DOT__1487

Carbon fixation pathways in prokaryotes
1. Succinate:(acceptor) oxidoreductase, EC 1.3.99.1
   Fumarate + FADH2 -> FAD + Succinate  (cytosol)
   Genes: (peg__SBML_DOT__1015 and peg__SBML_DOT__1016) or (peg__SBML_DOT__1015 and peg__SBML_DOT__1016 and peg__SBML_DOT__2265)

Pentose and glucuronate interconversions
1. UTP:alpha-D-glucose-1-phosphate uridylyltransferase, EC 2.7.7.9
   UTP + Glucose-1-phosphate <-> PPi + UDP-glucose  (cytosol)
   Genes: peg__SBML_DOT__1327 and peg__SBML_DOT__1328
2. UDPglucose:NAD+ oxidoreductase, EC 1.1.1.22
   H2O + 2 NADH_C21H27N7O14P2 + UDP-glucose <-> 2 NADH + 3 H+ + UDPglucuronate  (cytosol)
   Genes: peg__SBML_DOT__1291

ophiobolin F biosynthesis
1. GGTT, EC 2.5.1.81
   Isopentenyldiphosphate + Geranylgeranyl diphosphate -> PPi + pendp  (cytosol)
   Genes: peg__SBML_DOT__1116 or peg__SBML_DOT__1836

rubber biosynthesis
1. Farnesyl diphosphate:Isopentenyl diphosphate farnesyl transferase, EC 2.5.1.-
   Isopentenyldiphosphate + Farnesyldiphosphate -> PPi + trans,trans,cis-Geranylgeranyl diphosphate  (cytosol)
   Genes: peg__SBML_DOT__1645

Phenylalanine metabolism
1. (S)-3-hydroxyacyl-CoA:NAD+ oxidoreductase, EC 1.1.1.157, 1.1.1.35
   NADH_C21H27N7O14P2 + (3S)-3-Hydroxyadipyl-CoA <-> NADH + H+ + 3-Oxoadipyl-CoA  (cytosol)
   Genes: peg__SBML_DOT__1467
2. L-Phenylalanine:2-oxoglutarate aminotransferase, EC 2.6.1.1, 2.6.1.5, 2.6.1.57
   2-Oxoglutarate + L-Phenylalanine <-> L-Glutamate + Phenylpyruvate  (cytosol)
   Genes: (peg__SBML_DOT__322 and peg__SBML_DOT__627) or peg__SBML_DOT__759

enterobacterial common antigen biosynthesis
1. UDP-N-acetylglucosamine:undecaprenylphosphate N-acetylglucosamine -1-phosphate transferase, EC 2.7.8.33
   UDP-N-acetylglucosamine + Undecaprenylphosphate <-> UMP + Undecaprenyl diphospho N-acetyl-glucosamine  (cytosol)
   Genes: peg__SBML_DOT__2180

Cyanoamino acid metabolism
1. (5-Glutamyl)-peptide:amino-acid 5-glutamyltransferase, EC 2.3.2.2
   L-Glutamate + L-3-Cyanoalanine <-> H2O + gamma-Glutamyl-beta-cyanoalanine  (cytosol)
   Genes: peg__SBML_DOT__1279

superoxide radicals degradation
1. Superoxide:superoxide oxidoreductase, EC 1.15.1.1
   2 O2- -> O2 + H2O2  (cytosol)
   Genes: peg__SBML_DOT__843

pentose phosphate pathway (oxidative branch) I
1. D-Glucose-6-phosphate:NADP+ 1-oxoreductase, EC 1.1.1.363, 1.1.1.49
   NADP + D-glucose-6-phosphate <-> NADPH + H+ + 6-phospho-D-glucono-1-5-lactone  (cytosol)
   Genes: peg__SBML_DOT__384

glycerol-3-phosphate to cytochrome bo oxidase electron transfer
1. glycerol-3-phosphate dehydrogenase (ubiquinone-8), EC 1.1.5.3, 1.1.99.5
   Glycerol-3-phosphate + Ubiquinone-8 -> Glycerone-phosphate + Ubiquinol-8  (cytosol)
   Genes: peg__SBML_DOT__356
2. glycerol-3-phosphate dehydrogenase (demethylmenaquinone-8), EC 1.1.5.3, 1.1.99.5
   Glycerol-3-phosphate + 2-Demethylmenaquinone 8 -> Glycerone-phosphate + 2-Demethylmenaquinol 8  (cytosol)
   Genes: peg__SBML_DOT__356

Taurine and hypotaurine metabolism
1. Acetyl-CoA:orthophosphate acetyltransferase, EC 2.3.1.8
   Phosphate + Acetyl-CoA + H+ <-> CoA + Acetylphosphate  (cytosol)
   Genes: peg__SBML_DOT__284
2. ATP:acetate phosphotransferase, EC 2.7.2.1, 2.7.2.15
   ATP + Acetate + H+ <-> ADP + Acetylphosphate  (cytosol)
   Genes: peg__SBML_DOT__2037

aerobic respiration I (cytochrome c)
1. NADH dehydrogenase (ubiquinone-8 ), EC 1.6.5.2, 1.6.5.3, 1.6.5.9
   NADH + H+ + Ubiquinone-8 -> NADH_C21H27N7O14P2 + Ubiquinol-8  (cytosol)
   Genes: peg__SBML_DOT__2117 and peg__SBML_DOT__1693 and peg__SBML_DOT__1694 and peg__SBML_DOT__1695 and peg__SBML_DOT__1696 and peg__SBML_DOT__1697 and peg__SBML_DOT__1698 and peg__SBML_DOT__1699 and peg__SBML_DOT__1700 and peg__SBML_DOT__1701 and peg__SBML_DOT__1702 and peg__SBML_DOT__1703 and peg__SBML_DOT__1704 and peg__SBML_DOT__1705 and peg__SBML_DOT__1706

Inositol phosphate metabolism
1. myo-Inositol 1-phosphate phosphahydrolase, EC 3.1.3.25
   H2O + Inositol 1-phosphate -> Phosphate + H+ + L-Inositol  (cytosol)
   Genes: peg__SBML_DOT__1871
2. myo-Inositol 4-phosphate phosphahydrolase, EC 3.1.3.25
   H2O + Inositol 4-phosphate -> Phosphate + H+ + L-Inositol  (cytosol)
   Genes: peg__SBML_DOT__1871

Galactose metabolism
1. UDPglucose 4-epimerase, EC 5.1.3.2
   UDP-glucose <-> UDP-galactose  (cytosol)
   Genes: peg__SBML_DOT__484 or peg__SBML_DOT__657
2. ATP:D-tagatose-6-phosphate 1-phosphotransferase, EC 2.7.1.11, 2.7.1.144, 2.7.1.56
   ATP + D-Tagatose 6-phosphate <-> ADP + D-Tagatose 1,6-biphosphate  (cytosol)
   Genes: peg__SBML_DOT__1855

Sulfur metabolism
1. adenosine 3',5'-bisphosphate,sulfite:oxidized-thioredoxin oxidoreductase, EC 1.8.4.8
   3-phosphoadenylylsulfate + trdrd -> Adenosine 3-5-bisphosphate + Sulfite + trdox  (cytosol)
   Genes: peg__SBML_DOT__828
2. hydrogen-sulfide:NADP+ oxidoreductase, EC 1.8.1.2, 1.8.2.2
   3 NADPH + 4 H+ + Sulfite -> 3 H2O + 3 NADP + H2S  (cytosol)
   Genes: peg__SBML_DOT__825 and peg__SBML_DOT__826

sedoheptulose bisphosphate bypass
1. ATP:Sedoheptulose 7-phosphate 1-phosphotransferase, EC 2.7.1.11
   ATP + Sedoheptulose7-phosphate -> ADP + Sedoheptulose 1,7-bisphosphate  (cytosol)
   Genes: peg__SBML_DOT__1855

formaldehyde assimilation I (serine pathway)
1. Spontaneous Formaldehyde thf Binding
   Formaldehyde + Tetrahydrofolate -> H2O + 5-10-Methylenetetrahydrofolate  (cytosol)

ATP biosynthesis
1. ATP synthase three protons for one ATP), EC 3.6.3.14, 7.1.2.2
   ADP [cytosol] + Phosphate [cytosol] + 3 H+ [periplasm] <-> H2O [cytosol] + ATP [cytosol] + 3 H+ [cytosol]
   Genes: peg__SBML_DOT__193 and peg__SBML_DOT__194 and peg__SBML_DOT__195 and peg__SBML_DOT__196 and peg__SBML_DOT__197 and peg__SBML_DOT__198 and peg__SBML_DOT__199 and peg__SBML_DOT__200